AGORA2 Escherichia coli 83972: Fluorobenzoate degradation
Organism: Escherichia coli 83972
3 reactions and 1 gene.

1. 3-fluorocyclohexadiene-cis,cis-1,2-diol-1-carboxylate:NAD+oxidoreductase (decarboxylating) (3FCHDCOR)
   3-Fluorocyclohexadiene-cis,cis-1,2-diol-1-carboxylate + NAD+ -> 3-Fluorocatechol + CO2 + NADH  (cytosol)
   Genes: WP_000347672.1

2. 4-fluorocyclohexadiene-cis,cis-1,2-diol-1-carboxylate:NAD+oxidoreductase (decarboxylating) (4FCHDCOR)
   4-Fluorocyclohexadiene-cis,cis-1,2-diol-1-carboxylate + NAD+ <-> 4-Fluorocatechol + CO2 + NADH  (cytosol)
   Genes: WP_000347672.1

3. 5-Fluorocyclohexadiene-cis,cis-1,2-diol-1-carboxylate:NAD+oxidoreductase (decarboxylating) (5FCHDCOR)
   5-Fluorocyclohexadiene-cis,cis-1,2-diol-1-carboxylate + NAD+ <-> 4-Fluorocatechol + CO2 + NADH  (cytosol)
   Genes: WP_000347672.1